One subsystem of Roseibacterium-elongatum (paromita98/RECONSTRUCTION-OF-GENOME-SCALE-METABOLIC-MODEL), a genome-scale metabolic model of Roseicyclus elongatus: 14 reactions and 7 genes.

reaction | equation | compartment | EC | gene rule | PMID
4-hydroxybenzaldehyde:NAD+ oxidoreductase | H2O + NAD + p-Hydroxybenzaldehyde <=> 2 H+ + NADH + 4-Hydroxybenzoate | cytosol | 1.2.1.28 | NZ_CP004372_1_1262286_1260907 or NZ_CP004372_1_2198510_2197071 or NZ_CP004372_1_3537400_3535985 or NZ_CP004372_1_561563_560139 or NZ_CP004372_1_776110_774680 | -
Aromatic alcohol:NAD+ oxidoreductase | NAD + Phenylcarbinol <=> H+ + NADH + Benzaldehyde | cytosol | 1.1.1.90 | - | -
Benzaldehyde:NAD+ oxidoreductase | H2O + NAD + Benzaldehyde <=> 2 H+ + NADH + Benzoate | cytosol | 1.2.1.29 | NZ_CP004372_1_1262286_1260907 or NZ_CP004372_1_2198510_2197071 or NZ_CP004372_1_3537400_3535985 or NZ_CP004372_1_561590_560148 or NZ_CP004372_1_776143_774692 | -
cyclohexanol:NAD+ oxidoreductase | H+ + NADH + Cyclohexanone <=> NAD + Hexalin | cytosol | 1.1.1.90 | - | -
Phenylethylalcohol:NAD+ oxidoreductase | NAD + 2-phenylethanol <=> H+ + NADH + alpha-Tolualdehyde | cytosol | 1.1.1.1 | - | -
4-Hydroxyphenylethanol:NAD+ oxidoreductase | NAD + Tyrosol <=> H+ + NADH + 4-Hydroxyphenylacetaldehyde | cytosol | 1.1.1.1 | - | -
p-Cumic alcohol:NAD+ oxidoreductase | NAD + p-Cumic alcohol <=> H+ + NADH + Cuminaldehyde | cytosol | 1.1.1.90 | - | -
4-Methylbenzyl alcohol:NAD+ oxidoreductase | NAD + 4-Tolylcarbinol <=> H+ + NADH + p-Tolualdehyde | cytosol | 1.1.1.90 | - | -
p-Methylbenzaldehyde:NADP+ oxidoreductase | H2O + NADP + p-Tolualdehyde <=> 2 H+ + NADPH + Toluate | cytosol | 1.2.1.28 | NZ_CP004372_1_1262286_1260907 or NZ_CP004372_1_2198510_2197071 or NZ_CP004372_1_3537400_3535985 | -
Benzyl alcohol dehydrogenase | NAD + 3-methylbenzylalcohol <=> H+ + NADH + m-Tolualdehyde | cytosol | 1.1.1.90 | - | -
rxn03935 | H2O + NADP + m-Tolualdehyde <=> 2 H+ + NADPH + m-toluate | cytosol | 1.2.1.28 | NZ_CP004372_1_1262286_1260907 or NZ_CP004372_1_2198510_2197071 or NZ_CP004372_1_3537400_3535985 | -
rxn03650 | NAD + 2-Methylbenzyl alcohol <=> H+ + NADH + o-Tolualdehyde | cytosol | 1.1.1.90 | - | -
rxn03934 | H2O + NADP + o-Tolualdehyde <=> 2 H+ + NADPH + o-Toluate | cytosol | 1.2.1.28 | NZ_CP004372_1_1262286_1260907 or NZ_CP004372_1_2198510_2197071 or NZ_CP004372_1_3537400_3535985 | -
3-hydroxybenzaldehyde:NAD+ oxidoreductase | H2O + NAD + 3-Hydroxybenzaldehyde <=> 2 H+ + NADH + 3-Hydroxybenzoate | cytosol | 1.2.1.28 | NZ_CP004372_1_1262286_1260907 or NZ_CP004372_1_2198510_2197071 or NZ_CP004372_1_3537400_3535985 or NZ_CP004372_1_561563_560139 or NZ_CP004372_1_776110_774680 | -

Subsystem: toluene degradation to benzoate